SRR9275455.asm1 (Gibbons-Lab/2021_microbiome_course_data): Glycolysis / Gluconeogenesis
Organism: an organism or community that the file does not name
23 reactions and 25 genes.
The model file names no subsystems; reactions are grouped by the subsystem or pathway that their identifiers have in BiGG, VMH, KEGG or MetaCyc, so a group may be only a fragment of its pathway.

- Ethanol + NADP+ <=> Acetaldehyde + H+ + NADPH in the cytosol. Alcohol dehydrogenase (ethanol, NADP) (EC 1.1.1.1, 1.1.1.184, 1.1.1.2, 1.1.1.21, 1.1.1.71), encoded by k141_18_5 or k141_39_66 or k141_4_45. KEGG R00746; MetaNetX MNXR95726.
- D-Glycerate 2-phosphate <=> H2O + Phosphoenolpyruvate in the cytosol. Enolase (EC 4.2.1.11), encoded by k141_39_134. Rhea 10164, 10165; KEGG R00658; MetaNetX MNXR97932.
- ADP + H+ + Phosphoenolpyruvate => ATP + Pyruvate in the cytosol. Pyruvate kinase (EC 2.7.1.40), encoded by k141_39_167. Rhea 18157, 18158; KEGG R00200; MetaNetX MNXR103371.
- L-Lactate + NAD+ <=> H+ + NADH + Pyruvate in the cytosol. L-lactate dehydrogenase (EC 1.1.1.27), encoded by k141_4_29 or k141_56_52 or (k141_4_29 and k141_56_52). Rhea 23444, 23445; KEGG R00703; MetaNetX MNXR101040.
- CoA + NAD+ + Pyruvate => Acetyl-CoA + CO2 + NADH in the cytosol. Pyruvate dehydrogenase (EC 1.2.1.51, 1.2.4.1, 1.8.1.4, 2.3.1.12), encoded by k141_30_108 or k141_39_83. Rhea 28042, 28043; KEGG R00209; MetaNetX MNXR102425.
- D-Fructose 1,6-bisphosphate <=> Dihydroxyacetone phosphate + Glyceraldehyde 3-phosphate in the cytosol. Fructose-bisphosphate aldolase (EC 4.1.2.13), encoded by k141_41_75. Rhea 14729, 14730; KEGG R01068; MetaNetX MNXR99459.
- Dihydroxyacetone phosphate <=> Glyceraldehyde 3-phosphate in the cytosol. Triose-phosphate isomerase (EC 5.3.1.1), encoded by k141_56_54 or k141_56_55. Rhea 18585, 18586; KEGG R01015; MetaNetX MNXR104918.
- Glyceraldehyde 3-phosphate + NAD+ + Phosphate <=> 3-Phospho-D-glyceroyl phosphate + H+ + NADH in the cytosol. Glyceraldehyde-3-phosphate dehydrogenase (EC 1.2.1.12, 1.2.1.59), encoded by k141_63_139. Rhea 10300, 10301; KEGG R01061; MetaNetX MNXR100040.
- 3-Phospho-D-glyceroyl phosphate + H+ + NADPH => Glyceraldehyde 3-phosphate + NADP+ + Phosphate in the cytosol. Glyceraldehyde-3-phosphate dehydrogenase (NAD(P)+) (phosphorylating) (EC 1.2.1.13, 1.2.1.59), encoded by k141_63_139. Rhea 10296, 10297; KEGG R01063; MetaNetX MNXR100041.
- 3-Phospho-D-glycerate + ATP <=> 3-Phospho-D-glyceroyl phosphate + ADP in the cytosol. Phosphoglycerate kinase (EC 2.7.2.3), encoded by k141_56_55. Rhea 14801, 14802; KEGG R01512; MetaNetX MNXR102538.
- D-Fructose 1,6-bisphosphate + H2O => D-Fructose 6-phosphate + Phosphate in the cytosol. Fructose-bisphosphatase (EC 3.1.3.11), encoded by k141_31_14 or k141_66_62. Rhea 11064, 11065; MetaNetX MNXR99465.
- Beta D glucose 6 phosphate <=> D-Fructose 6-phosphate in the cytosol. Glucose 6 phosphate isomerase (EC 5.3.1.9), encoded by k141_18_28. KEGG R03321; MetaNetX MNXR99910.
- D-Glucose 6-phosphate <=> D-Fructose 6-phosphate in the cytosol. Glucose-6-phosphate isomerase (EC 5.3.1.9), encoded by k141_18_28. MetaNetX MNXR102535.
- Alpha-D-glucose 6 phosphate <=> D-Fructose 6-phosphate in the cytosol. Glucose-6-phosphateisomerase,glycosome, encoded by k141_18_28.
- D-Glucose 1-phosphate + H2O => D-Glucose + Phosphate in the cytosol. Glucose-1-phosphatase (EC 3.1.3.10), encoded by k141_39_117 or k141_66_62. Rhea 19933, 19934; KEGG R00304; MetaNetX MNXR99844.
- ATP + D-Glucose => ADP + D-Glucose 6-phosphate + H+ in the cytosol. Hexokinase (D-glucose:ATP) (EC 2.7.1.1, 2.7.1.2), encoded by k141_30_46 or k141_31_77. Rhea 17825, 17826; KEGG R00299; MetaNetX MNXR100612.
- D-Glucose 6-phosphate + H2O => D-Glucose + Phosphate in the cytosol. Glucose-6-phosphate phosphatase (EC 3.1.3.58, 3.1.3.9), encoded by k141_31_77 or k141_39_117. Rhea 16689, 16690; KEGG R00303; MetaNetX MNXR99912.
- Dihydrolipolprotein H2S2X + NAD+ => H+ + Lipoylprotein S2X + NADH in the cytosol. Glycine-cleavage complex (EC 1.8.1.4), encoded by k141_30_108 or k141_39_83 or (k141_11_17 and k141_30_108). KEGG R03815; MetaNetX MNXR100069.
- ATP + D-Glucose 1-phosphate + H+ => ADPglucose + Diphosphate in the cytosol. Glucose-1-phosphate adenylyltransferase (EC 2.7.7.27), encoded by k141_47_74. Rhea 12120, 12121; KEGG R00948; MetaNetX MNXR100243.
- ATP + Alpha D-glucose => ADP + Alpha-D-glucose 6 phosphate + H+ in the cytosol. Glucokinase/hexokinase (glc-A), encoded by k141_30_46.
- D-Glycerate 2-phosphate <=> 3-Phospho-D-glycerate in the cytosol. Phosphoglycerate mutase (EC 5.4.2.1, 5.4.2.11, 5.4.2.12), encoded by k141_30_81 or k141_47_54. Rhea 15901, 15902; KEGG R01518; MetaNetX MNXR102547.
- Glycogen C6H10O5 => Branching glycogen in the cytosol. 1,4-alpha-glucan branching enzyme (glycogen -> bglycogen) (EC 2.4.1.18), encoded by k141_39_156. MetaNetX MNXR100155.
- Branching glycogen => Glycogen C6H10O5 in the cytosol. Glycogen debranching enzyme (bglycogen -> glycogen) (EC 2.4.1.18), encoded by k141_39_173. MetaNetX MNXR100155.